EMBL GEMs Prevotella timonensis 4401737 DSM 22865 JCM 15640: Alanine and Aspartate Metabolism
Organism: Prevotella timonensis 4401737 DSM 22865 JCM 15640
8 reactions and 7 genes.
The model file names no subsystems; reactions are grouped by the subsystem or pathway that their identifiers have in BiGG, VMH, KEGG or MetaCyc, so a group may be only a fragment of its pathway.

1. Alanine racemase (ALAR), EC 5.1.1.1
   L-Alanine <-> D-Alanine  (cytosol)
   Genes: BN35_RS09450 [WP_025072570_1]

2. L-alanine transaminase (ALATA_L), EC 2.6.1.2
   2-Oxoglutarate + L-Alanine <-> L-Glutamate + Pyruvate  (cytosol)
   Genes: BN35_RS08000 [WP_025071635_1]

3. Aspartate transaminase (ASPTA), EC 2.6.1.1
   2-Oxoglutarate + L-Aspartate <-> L-Glutamate + Oxaloacetate  (cytosol)
   Genes: BN35_RS08000 [WP_025071635_1] or BN35_RS02980 [WP_025071956_1]

4. L-asparaginase (ASNNpp), EC 3.5.1.38
   L-Asparagine + H2O -> L-Aspartate + Ammonium  (periplasm)
   Genes: BN35_RS01570 [WP_025072529_1]

5. L-asparaginase (ASNN), EC 3.5.1.38
   L-Asparagine + H2O -> L-Aspartate + Ammonium  (cytosol)
   Genes: BN35_RS01570 [WP_025072529_1]

6. Asparagine synthase (glutamine-hydrolysing) (ASNS1), EC 6.3.5.4
   L-Aspartate + ATP + L-Glutamine + H2O -> AMP + L-Asparagine + L-Glutamate + H+ + Diphosphate  (cytosol)
   Genes: BN35_RS00550 [WP_025072257_1]

7. Asparagine synthetase (ASNS2), EC 6.3.1.1
   L-Aspartate + ATP + Ammonium -> AMP + L-Asparagine + H+ + Diphosphate  (cytosol)
   Genes: asnA [WP_025072744_1]

8. L-aspartase (ASPT), EC 4.3.1.1
   L-Aspartate -> Fumarate + Ammonium  (cytosol)
   Genes: aspA [WP_025072052_1]